# Metabolic pathways - Homarus americanus (American lobster) (part 4 of 10)
KEGG pathway hame01100
Organism: Homarus americanus (American lobster) (Eukaryotes > Animals > other Arthropods > Crustaceans)
The steps and any description are KEGG's general ones. This genome's genes are matched to them by orthology.

## Acylglycerol degradation (module M00098, complete in this genome)
2) 1,2-Diacyl-sn-glycerol <=> 1-Acylglycerol. 1,2-Diacyl-sn-glycerol + H2O <=> 1-Acylglycerol + Fatty acid (R02687, EC 3.1.1.3). Catalysed by bile salt-stimulated lipase: 121869532; pancreatic triacylglycerol lipase: 121855930, 121862344, 121868999, 121869569, 121874904; pancreatic lipase-related protein 1: 121855929, 121855931; pancreatic lipase-related protein 2: 121880487.
3) 1-Acylglycerol <=> Glycerol. 1-Acylglycerol + H2O <=> Glycerol + Fatty acid (R01351, EC 3.1.1.23). Catalysed by acylglycerol lipase: 121859290; abhydrolase domain-containing protein 16A: 121860772.

## Propanoyl-CoA metabolism, propanoyl-CoA => succinyl-CoA (module M00741, complete in this genome)
1) Propanoyl-CoA <=> (S)-Methylmalonyl-CoA. ATP + Propanoyl-CoA + HCO3- <=> ADP + Orthophosphate + (S)-Methylmalonyl-CoA (R01859, EC 6.4.1.3). Catalysed by propionyl-CoA carboxylase alpha subunit: 121867209; propionyl-CoA carboxylase beta subunit: 121867268.
2) (S)-Methylmalonyl-CoA <=> (R)-Methylmalonyl-CoA. (R)-Methylmalonyl-CoA <=> (S)-Methylmalonyl-CoA (R02765, EC 5.1.99.1). Catalysed by methylmalonyl-CoA/ethylmalonyl-CoA epimerase: 121877708.
3) (R)-Methylmalonyl-CoA <=> Succinyl-CoA (R00833, EC 5.4.99.2). Catalysed by methylmalonyl-CoA mutase: 121865219.

## UDP-Glc biosynthesis, Glc => UDP-Glc (module M00549, complete in this genome)
1) alpha-D-Glucose <=> alpha-D-Glucose 6-phosphate. Reaction R01786 (121858699, Hex-A), as in step 1 of module M00001.
2) alpha-D-Glucose 6-phosphate <=> D-Glucose 1-phosphate. D-Glucose 1-phosphate <=> alpha-D-Glucose 6-phosphate (R00959, EC 5.4.2.2). Catalysed by phosphoglucomutase: Pgm1 (121876585); phosphoglucomutase / phosphopentomutase: Pgm2a (121859262).
3) D-Glucose 1-phosphate <=> UDP-glucose. UTP + D-Glucose 1-phosphate <=> Diphosphate + UDP-glucose (R00289, EC 2.7.7.9). Catalysed by UTP--glucose-1-phosphate uridylyltransferase: 121855000, 121868847.

## Phosphatidylethanolamine (PE) biosynthesis, ethanolamine => PE (module M00092, complete in this genome)
1) Ethanolamine <=> Ethanolamine phosphate. ATP + Ethanolamine <=> ADP + Ethanolamine phosphate (R01468, EC 2.7.1.82). Catalysed by ethanolamine kinase: 121863466, 121873019; choline/ethanolamine kinase: 121856058, 121859302.
2) Ethanolamine phosphate <=> CDP-ethanolamine. CTP + Ethanolamine phosphate <=> Diphosphate + CDP-ethanolamine (R02038, EC 2.7.7.14). Catalysed by ethanolamine-phosphate cytidylyltransferase: Pect (121862346).
3) CDP-ethanolamine <=> Phosphatidylethanolamine. CDP-ethanolamine + 1,2-Diacyl-sn-glycerol <=> CMP + Phosphatidylethanolamine (R02057, EC 2.7.8.1). Catalysed by ethanolaminephosphotransferase: 121866942, bbc (121877873).

## Glycogen biosynthesis, glucose-1P => glycogen/starch (module M00854, complete in this genome)
1) D-Glucose 1-phosphate <=> UDP-glucose. Reaction R00289 (121855000, 121868847), as in step 3 of module M00549.
2) UDP-glucose <=> Amylose. UDP-glucose + Amylose <=> UDP + Amylose (R00292, EC 2.4.1.11). Catalysed by glycogen synthase: GlyS (121868301); glycogenin: 121868386.
3) From the substrate of step 1: D-Glucose 1-phosphate <=> ADP-glucose. Reaction R00948. No gene is listed for this step.
4) ADP-glucose <=> Amylose. Reaction R02421. No gene is listed for this step.
5) Amylose <=> Starch (R02110, EC 2.4.1.18). Catalysed by 1,4-alpha-glucan branching enzyme: AGBE (121870026).

## Lipoic acid biosynthesis, animals and bacteria, octanoyl-ACP => dihydrolipoyl-H => dihydrolipoyl-E2 (module M00883, complete in this genome)
1) Octanoyl-[acp] <=> [Glycine cleavage system H]-N6-octanoyl-L-lysine. Octanoyl-[acp] + Glycine cleavage system H <=> [Glycine cleavage system H]-N6-octanoyl-L-lysine + Acyl-carrier protein (R12428, EC 2.3.1.181). Catalysed by lipoyl(octanoyl) transferase 2: Lipt2 (121879735).
2) [Glycine cleavage system H]-N6-octanoyl-L-lysine <=> Dihydrolipoylprotein. [Glycine cleavage system H]-N6-octanoyl-L-lysine + [Fe-S] cluster scaffold protein carrying a [4Fe-4S]2+ cluster + 2 S-Adenosyl-L-methionine + 2 Reduced [2Fe-2S] ferredoxin + 8 H+ <=> Dihydrolipoylprotein + [Fe-S] cluster scaffold protein + 2 Hydrogen sulfide + 4 Fe2+ + 2 L-Methionine + 2 5'-Deoxyadenosine + 2 Oxidized [2Fe-2S] ferredoxin (R12424, EC 2.8.1.8). Catalysed by lipoyl synthase: Las (121858890).
3) Dihydrolipoylprotein <=> Enzyme N6-(dihydrolipoyl)lysine. Dihydrolipoylprotein + Lipoyl-carrier protein E2 <=> Glycine cleavage system H + Enzyme N6-(dihydrolipoyl)lysine (R12432, EC 2.3.1.204). Catalysed by lipoyltransferase 1: 121873227, 121874776.

## Betaine metabolism, animals, betaine => glycine (module M00974, complete in this genome)
1) Betaine <=> N,N-Dimethylglycine. Betaine + L-Homocysteine <=> N,N-Dimethylglycine + L-Methionine (R02821, EC 2.1.1.5). Catalysed by betaine-homocysteine S-methyltransferase: 121878891, 121878895.
2) N,N-Dimethylglycine <=> Sarcosine. N,N-Dimethylglycine + Tetrahydrofolate + Electron-transferring flavoprotein <=> Sarcosine + 5,10-Methylenetetrahydrofolate + Reduced electron-transferring flavoprotein (R01565, EC 1.5.8.4). Catalysed by dimethylglycine dehydrogenase: 121878893.
3) Sarcosine <=> Glycine. Sarcosine + Tetrahydrofolate + Electron-transferring flavoprotein <=> Glycine + 5,10-Methylenetetrahydrofolate + Reduced electron-transferring flavoprotein (R00611, EC 1.5.8.3). Catalysed by sarcosine dehydrogenase: 121870600, Sardh (121870602).

## GDP-Man biosynthesis, Man => GDP-Man (module M01015, complete in this genome)
1) D-Mannose <=> D-Mannose 6-phosphate. ATP + D-Mannose <=> ADP + D-Mannose 6-phosphate (R01326, EC 2.7.1.1). Catalysed by hexokinase: 121858699, Hex-A.
2) D-Mannose 6-phosphate <=> D-Mannose 1-phosphate (R01818, EC 5.4.2.8). Catalysed by phosphomannomutase: Pmm2 (121873829).
3) D-Mannose 1-phosphate <=> GDP-mannose. GTP + D-Mannose 1-phosphate <=> Diphosphate + GDP-mannose (R00885, EC 2.7.7.13). Catalysed by mannose-1-phosphate guanylyltransferase: Gmppa (121854356), Gmppb (121876442).

## Polyamine biosynthesis, arginine => ornithine => putrescine (module M00134, complete in this genome)
1) L-Arginine <=> L-Ornithine. L-Arginine + H2O <=> L-Ornithine + Urea (R00551, EC 3.5.3.1). Catalysed by arginase: 121865738.
2) L-Ornithine <=> Putrescine. L-Ornithine <=> Putrescine + CO2 (R00670, EC 4.1.1.17). Catalysed by ornithine decarboxylase: 121854810.

## Glutathione biosynthesis, glutamate => glutathione (module M00118, complete in this genome)
1) L-Glutamate <=> gamma-L-Glutamyl-L-cysteine. ATP + L-Glutamate + L-Cysteine <=> ADP + Orthophosphate + gamma-L-Glutamyl-L-cysteine (R00894, EC 6.3.2.2). Catalysed by glutamate---cysteine ligase catalytic subunit: Gclc (121860732); glutamate---cysteine ligase regulatory subunit: Gclm (121861623).
2) gamma-L-Glutamyl-L-cysteine <=> Glutathione. ATP + gamma-L-Glutamyl-L-cysteine + Glycine <=> ADP + Orthophosphate + Glutathione (R00497, EC 6.3.2.3). Catalysed by glutathione synthase: 121876621.

## Sphingosine degradation (module M00100, complete in this genome)
1) Sphingosine <=> Sphingosine 1-phosphate. Sphingosine + ATP <=> Sphingosine 1-phosphate + ADP (R01926, EC 2.7.1.91). Catalysed by sphingosine kinase: 121856586.
2) Sphingosine 1-phosphate <=> Ethanolamine phosphate. Sphingosine 1-phosphate <=> Ethanolamine phosphate + Hexadecenal (R06516, EC 4.1.2.27). Catalysed by sphinganine-1-phosphate aldolase: 121871433, 121878306.

## GDP-L-Fuc biosynthesis, GDP-Man => GDP-L-Fuc (module M01016, complete in this genome)
1) GDP-mannose <=> GDP-4-dehydro-6-deoxy-D-mannose. GDP-mannose <=> GDP-4-dehydro-6-deoxy-D-mannose + H2O (R00888, EC 4.2.1.47). Catalysed by GDPmannose 4,6-dehydratase: Gmd (121856084).
2) GDP-4-dehydro-6-deoxy-D-mannose <=> GDP-L-fucose. GDP-L-fucose + NADP+ <=> GDP-4-dehydro-6-deoxy-D-mannose + NADPH + H+ (R05692, EC 1.1.1.271). Catalysed by GDP-L-fucose synthase: 121859306.

## GDP-L-Fuc biosynthesis, L-Fuc => GDP-L-Fuc (module M01001, complete in this genome)
1) L-Fucose <=> L-Fucose 1-phosphate. ATP + L-Fucose <=> ADP + L-Fucose 1-phosphate (R03161, EC 2.7.1.52). Catalysed by fucokinase: 121868856.
2) L-Fucose 1-phosphate <=> GDP-L-fucose. GTP + L-Fucose 1-phosphate <=> Diphosphate + GDP-L-fucose (R01951, EC 2.7.7.30). Catalysed by fucose-1-phosphate guanylyltransferase: 121864959.

## N-glycan precursor biosynthesis (module M00055, partly present)
1) Dolichyl phosphate <=> N-Acetyl-D-glucosaminyldiphosphodolichol. UDP-N-acetyl-alpha-D-glucosamine + Dolichyl phosphate <=> UMP + N-Acetyl-D-glucosaminyldiphosphodolichol (R05969, EC 2.7.8.15). Catalysed by UDP-N-acetylglucosamine--dolichyl-phosphate N-acetylglucosaminephosphotransferase: 121880280.
2) N-Acetyl-D-glucosaminyldiphosphodolichol <=> N,N'-Chitobiosyldiphosphodolichol. UDP-N-acetyl-D-glucosamine + N-Acetyl-D-glucosaminyldiphosphodolichol <=> UDP + N,N'-Chitobiosyldiphosphodolichol (R05970, EC 2.4.1.141). Catalysed by beta-1,4-N-acetylglucosaminyltransferase: Alg13 (121873124); beta-1,4-N-acetylglucosaminyltransferase: Alg14 (121869937).
3) N,N'-Chitobiosyldiphosphodolichol <=> (GlcNAc)2 (Man)1 (PP-Dol)1. GDP-D-mannose + N,N'-Chitobiosyldiphosphodolichol <=> GDP + G00003 (R05972, EC 2.4.1.142). Catalysed by beta-1,4-mannosyltransferase: Alg1 (121878068).
4) (GlcNAc)2 (Man)1 (PP-Dol)1 <=> (GlcNAc)2 (Man)2 (PP-Dol)1. GDP-D-mannose + G00003 <=> GDP + G00004 (R05973, EC 2.4.1.132). Catalysed by alpha-1,3/alpha-1,6-mannosyltransferase: Alg2 (121856376).
5) (GlcNAc)2 (Man)2 (PP-Dol)1 <=> (GlcNAc)2 (Man)3 (PP-Dol)1. GDP-D-mannose + G00004 <=> GDP + G00005 (R06238, EC 2.4.1.257). Catalysed by alpha-1,3/alpha-1,6-mannosyltransferase: Alg2.
6) (GlcNAc)2 (Man)3 (PP-Dol)1 <=> (GlcNAc)2 (Man)4 (PP-Dol)1. G00005 + GDP-D-mannose <=> G10526 + GDP (R06127, EC 2.4.1.131). Catalysed by alpha-1,2-mannosyltransferase: Alg11 (121870977).
7) (GlcNAc)2 (Man)4 (PP-Dol)1 <=> (GlcNAc)2 (Man)5 (PP-Dol)1. G10526 + GDP-D-mannose <=> G00006 + GDP (R06128, EC 2.4.1.131). Catalysed by alpha-1,2-mannosyltransferase: Alg11.
8) (GlcNAc)2 (Man)5 (PP-Dol)1 <=> (GlcNAc)2 (Man)6 (PP-Dol)1. Dolichyl phosphate D-mannose + G00006 <=> Dolichyl phosphate + G10595 (R06258, EC 2.4.1.258). Catalysed by alpha-1,3-mannosyltransferase: Alg3 (121861329).
9) (GlcNAc)2 (Man)6 (PP-Dol)1 <=> (GlcNAc)2 (Man)7 (PP-Dol)1. Dolichyl phosphate D-mannose + G10595 <=> Dolichyl phosphate + G10596 (R06259, EC 2.4.1.259). Catalysed by alpha-1,2-mannosyltransferase: Alg9 (121872571).
10) (GlcNAc)2 (Man)7 (PP-Dol)1 <=> (GlcNAc)2 (Man)8 (PP-Dol)1. Reaction R06260. No gene is listed for this step.
11) (GlcNAc)2 (Man)8 (PP-Dol)1 <=> (GlcNAc)2 (Man)9 (PP-Dol)1. Dolichyl phosphate D-mannose + G10597 <=> Dolichyl phosphate + G00007 (R06261, EC 2.4.1.261). Catalysed by alpha-1,2-mannosyltransferase: Alg9.
12) From the substrate of step 1: Dolichyl phosphate <=> Dolichyl beta-D-glucosyl phosphate. UDP-glucose + Dolichyl phosphate <=> UDP + Dolichyl beta-D-glucosyl phosphate (R01005, EC 2.4.1.117). Catalysed by dolichyl-phosphate beta-glucosyltransferase: wol (121870586).
13) Dolichyl beta-D-glucosyl phosphate + (GlcNAc)2 (Man)9 (PP-Dol)1 <=> (Glc)1 (GlcNAc)2 (Man)9 (PP-Dol)1. Dolichyl D-glucosyl phosphate + G00007 <=> Dolichyl phosphate + G10598 (R06262, EC 2.4.1.267). Catalysed by alpha-1,3-glucosyltransferase: 121861706.
14) (Glc)1 (GlcNAc)2 (Man)9 (PP-Dol)1 <=> (Glc)2 (GlcNAc)2 (Man)9 (PP-Dol)1. Dolichyl D-glucosyl phosphate + G10598 <=> Dolichyl phosphate + G10599 (R06263, EC 2.4.1.265). Catalysed by alpha-1,3-glucosyltransferase: xit (121864948).
15) (Glc)2 (GlcNAc)2 (Man)9 (PP-Dol)1 <=> (Glc)3 (GlcNAc)2 (Man)9 (PP-Dol)1. Dolichyl D-glucosyl phosphate + G10599 <=> Dolichyl phosphate + G00008 (R06264, EC 2.4.1.256). Catalysed by alpha-1,2-glucosyltransferase: Alg10 (121869020).

## Tetrahydrofolate biosynthesis, GTP => THF (module M00126, partly present)
1) GTP <=> Formamidopyrimidine nucleoside triphosphate. Reaction R00428 (121863431, Pu), as in step 1 of module M00842.
2) Formamidopyrimidine nucleoside triphosphate <=> 2,5-Diaminopyrimidine nucleoside triphosphate. Reaction R05046 (121863431, Pu), as in step 2 of module M00842.
3) 2,5-Diaminopyrimidine nucleoside triphosphate <=> 2,5-Diamino-6-(5'-triphosphoryl-3',4'-trihydroxy-2'-oxopentyl)-amino-4-oxopyrimidine. Reaction R05048 (121863431, Pu), as in step 3 of module M00842.
4) 2,5-Diamino-6-(5'-triphosphoryl-3',4'-trihydroxy-2'-oxopentyl)-amino-4-oxopyrimidine <=> 7,8-Dihydroneopterin 3'-triphosphate. Reaction R04639 (121863431, Pu), as in step 4 of module M00842.
5) 7,8-Dihydroneopterin 3'-triphosphate <=> Dihydroneopterin phosphate. Reaction R04638. No gene is listed for this step.
6) Dihydroneopterin phosphate <=> 7,8-Dihydroneopterin. Reaction R04621. No gene is listed for this step.
  Alternative to steps 5-6: 7,8-Dihydroneopterin 3'-triphosphate <=> 7,8-Dihydroneopterin. 7,8-Dihydroneopterin 3'-triphosphate + 3 H2O <=> 7,8-Dihydroneopterin + 3 Orthophosphate (R04620, EC 3.1.3.1). Catalysed by alkaline phosphatase: 121855856, 121861563, 121866455, 121866574, 121867978, 121867979, 121870758, 121874219, 121876620.
7) 7,8-Dihydroneopterin <=> 6-(Hydroxymethyl)-7,8-dihydropterin. Reaction R03504. No gene is listed for this step.
8) 6-(Hydroxymethyl)-7,8-dihydropterin <=> 6-Hydroxymethyl-7,8-dihydropterin diphosphate. Reaction R03503. No gene is listed for this step.
9) From the product of step 7: 6-(Hydroxymethyl)-7,8-dihydropterin <=> Dihydropteroate. Reaction R03066. No gene is listed for this step.
10) From the product of step 8: 6-Hydroxymethyl-7,8-dihydropterin diphosphate <=> Dihydropteroate. Reaction R03067. No gene is listed for this step.
11) Dihydropteroate <=> Dihydrofolate. ATP + Dihydropteroate + L-Glutamate <=> ADP + Orthophosphate + Dihydrofolate (R02237, EC 6.3.2.17). Catalysed by folylpolyglutamate synthase: 121867648.
12) Dihydrofolate <=> Tetrahydrofolate. Tetrahydrofolate + NAD+ <=> Dihydrofolate + NADH + H+ (R00936, EC 1.5.1.3). Catalysed by dihydrofolate reductase: Dhfr (121853453). Alternatively: Tetrahydrofolate + NADP+ <=> Dihydrofolate + NADPH + H+ (R00939, EC 1.5.1.3). Catalysed by dihydrofolate reductase: Dhfr.

## GPI-anchor biosynthesis, core oligosaccharide (module M00065, partly present)
1) 1-Phosphatidyl-D-myo-inositol <=> (GlcNAc)1 (Ino-P)1. UDP-N-acetyl-D-glucosamine + 1-Phosphatidyl-D-myo-inositol <=> UDP + G00143 (R05916, EC 2.4.1.198). Catalysed by phosphatidylinositol N-acetylglucosaminyltransferase subunit A: PIG-A (121869518); phosphatidylinositol N-acetylglucosaminyltransferase subunit H: 121872085; phosphatidylinositol N-acetylglucosaminyltransferase subunit C: PIG-C (121855703); phosphatidylinositol N-acetylglucosaminyltransferase subunit Q: PIG-Q (121872273).
2) (GlcNAc)1 (Ino-P)1 <=> (GlcN)1 (Ino-P)1. G00143 + H2O <=> G00144 + Acetate (R05917, EC 3.5.1.89). Catalysed by N-acetylglucosaminylphosphatidylinositol deacetylase: PIG-L (121875357).
3) (GlcN)1 (Ino-P)1 <=> (GlcN)1 (Ino(acyl)-P)1. G00144 + Palmitoyl-CoA <=> G00145 + CoA (R05918, EC 2.3.-.-). Catalysed by glucosaminylphosphatidylinositol acyltransferase: 121875035.
4) (GlcN)1 (Ino(acyl)-P)1 <=> (GlcN)1 (Ino(acyl)-P)1 (Man)1. Dolichyl phosphate D-mannose + G00145 <=> Dolichyl phosphate + G00146 (R05919, EC 2.4.1.-). Catalysed by GPI mannosyltransferase 1 subunit M: PIG-M (121861426); GPI mannosyltransferase 1 subunit X: 121877841.
5) (GlcN)1 (Ino(acyl)-P)1 (Man)1 <=> (GlcN)1 (Ino(acyl)-P)1 (Man)2. Reaction R12350. No gene is listed for this step.
6) (GlcN)1 (Ino(acyl)-P)1 (Man)2 <=> (GlcN)1 (Ino(acyl)-P)1 (Man)2 (EtN)1 (P)1. G13128 + Phosphatidylethanolamine <=> G00148 + 1,2-Diacyl-sn-glycerol (R12351, EC 2.7.-.-). Catalysed by GPI ethanolamine phosphate transferase 1: PIG-N (121861412).
7) (GlcN)1 (Ino(acyl)-P)1 (Man)2 (EtN)1 (P)1 <=> (GlcN)1 (Ino(acyl)-P)1 (Man)3 (EtN)1 (P)1. Dolichyl phosphate D-mannose + G00148 <=> Dolichyl phosphate + G00149 (R05922, EC 2.4.1.-). Catalysed by GPI mannosyltransferase 3: PIG-B (121871039).
8) (GlcN)1 (Ino(acyl)-P)1 (Man)3 (EtN)1 (P)1 <=> (GlcN)1 (Ino(acyl)-P)1 (Man)3 (EtN)2 (P)2. Phosphatidylethanolamine + G00149 <=> 1,2-Diacyl-sn-glycerol + G13044 (R08107, EC 2.7.-.-). Catalysed by GPI ethanolamine phosphate transferase 2/3 subunit F: PIG-F (121871059); GPI ethanolamine phosphate transferase 3 subunit O: PIG-O (121878942).
9) (GlcN)1 (Ino(acyl)-P)1 (Man)3 (EtN)2 (P)2 <=> (GlcN)1 (Ino(acyl)-P)1 (Man)3 (EtN)3 (P)3. Phosphatidylethanolamine + G13044 <=> 1,2-Diacyl-sn-glycerol + G13152 (R12702, EC 2.7.-.-). Catalysed by GPI ethanolamine phosphate transferase 2/3 subunit F: PIG-F; ethanolamine phosphate transferase 2 subunit G: 121869471.

## Photorespiration (module M00532, partly present)
1) D-Ribulose 1,5-bisphosphate <=> 2-Phosphoglycolate + 3-Phospho-D-glycerate. Reaction R03140. No gene is listed for this step.
2) 2-Phosphoglycolate <=> Glycolate. 2-Phosphoglycolate + H2O <=> Glycolate + Orthophosphate (R01334, EC 3.1.3.18). Catalysed by phosphoglycolate phosphatase: 121858625, 121861717, 121865250.
3) Glycolate + Oxygen <=> Glyoxylate + Hydrogen peroxide (R00475, EC 1.1.3.15). Catalysed by (S)-2-hydroxy-acid oxidase: Hao (121870966).
4) Hydrogen peroxide => Oxygen. 2 Hydrogen peroxide <=> Oxygen + 2 H2O (R00009, EC 1.11.1.6). Catalysed by catalase: 121869981.
5) From the product of step 3: Glyoxylate + L-Glutamate <=> 2-Oxoglutarate + Glycine. Glycine + 2-Oxoglutarate <=> Glyoxylate + L-Glutamate (R00372, EC 2.6.1.44). Catalysed by alanine-glyoxylate transaminase / (R)-3-amino-2-methylpropionate-pyruvate transaminase: 121873292.
  Alternative to step 5: Glyoxylate <=> Glycine. L-Alanine + Glyoxylate <=> Pyruvate + Glycine (R00369, EC 2.6.1.44). Catalysed by alanine-glyoxylate transaminase / (R)-3-amino-2-methylpropionate-pyruvate transaminase: 121873292.
6) Glycine <=> L-Serine. Reaction R00945 (121853342, Shmt), as in step 1 of module M00141.
7) L-Serine + Glyoxylate <=> Hydroxypyruvate + Glycine. Reaction R00588. No gene is listed for this step.
8) Hydroxypyruvate <=> D-Glycerate. D-Glycerate + NAD+ <=> Hydroxypyruvate + NADH + H+ (R01388, EC 1.1.1.81). Catalysed by glyoxylate/hydroxypyruvate reductase: 121862379. Alternatively: D-Glycerate + NADP+ <=> Hydroxypyruvate + NADPH + H+ (R01392, EC 1.1.1.79, 1.1.1.81). Catalysed by glyoxylate/hydroxypyruvate reductase: 121862379.
9) D-Glycerate <=> 3-Phospho-D-glycerate. Reaction R01514. No gene is listed for this step.
10) From the product of step 7: Glycine <=> Ammonia. Reaction R01221 (121869061, 121858271, 121859071, ppl), as in step 4 of module M00621.

## N-glycan biosynthesis, complex type (module M00075, partly present)
1) (GlcNAc)3 (Man)5 (Asn)1 <=> (GlcNAc)3 (Man)3 (Asn)1. G00013 + 2 H2O <=> G00014 + 2 alpha-D-Mannose (R05984, EC 3.2.1.114). Catalysed by alpha-mannosidase II: alpha-Man-IIa (121876770).
2) (GlcNAc)3 (Man)3 (Asn)1 <=> (GlcNAc)4 (Man)3 (Asn)1. UDP-N-acetyl-D-glucosamine + G00014 <=> UDP + G00015 (R05985, EC 2.4.1.143). Catalysed by alpha-1,6-mannosyl-glycoprotein beta-1,2-N-acetylglucosaminyltransferase: 121871078, 121873036, 121878147.
3) (GlcNAc)4 (Man)3 (Asn)1 <=> (GlcNAc)5 (Man)3 (Asn)1. UDP-N-acetyl-D-glucosamine + G00015 <=> UDP + G00019 (R05986, EC 2.4.1.144). Catalysed by beta-1,4-mannosyl-glycoprotein beta-1,4-N-acetylglucosaminyltransferase: 121878676, 121879947.
4) From the product of step 2: (GlcNAc)4 (Man)3 (Asn)1 <=> (GlcNAc)5 (Man)3 (Asn)1. UDP-N-acetyl-D-glucosamine + G00015 <=> UDP + G00020 (R05987, EC 2.4.1.145). Catalysed by alpha-1,3-mannosylglycoprotein beta-1,4-N-acetylglucosaminyltransferase A/B: Mgat4a (121865971).
5) (GlcNAc)5 (Man)3 (Asn)1 <=> (GlcNAc)6 (Man)3 (Asn)1. Reaction R05991. No gene is listed for this step.
6) (GlcNAc)6 (Man)3 (Asn)1 <=> (GlcNAc)7 (Man)3 (Asn)1. UDP-N-acetyl-D-glucosamine + G00021 <=> UDP + G00022 (R05992, EC 2.4.1.201). Catalysed by alpha-1,3-mannosylglycoprotein beta-1,4-N-acetylglucosaminyltransferase C: 121868829.
7) From the product of step 2: (GlcNAc)4 (Man)3 (Asn)1 <=> Core fucose. GDP-L-fucose + G00015 <=> GDP + Core fucose (R05988, EC 2.4.1.68). Catalysed by glycoprotein 6-alpha-L-fucosyltransferase: FucT6 (121859776), 121868621, 121868622, 121871672.
8) Core fucose <=> (Gal)2 (GlcNAc)4 (LFuc)1 (Man)3 (Asn)1. 2 UDP-D-galactose + Core fucose <=> 2 UDP + G00017 (R05989, EC 2.4.1.38). Catalysed by beta-1,4-galactosyltransferase 3: 121871952.
9) (Gal)2 (GlcNAc)4 (LFuc)1 (Man)3 (Asn)1 <=> DS 3. Reaction R05990. No gene is listed for this step.

## NAD biosynthesis, tryptophan => quinolinate => NAD (module M00912, partly present)
1) L-Tryptophan <=> L-Formylkynurenine. Reaction R00678 (vermilion), as in step 1 of module M00038.
2) L-Formylkynurenine <=> L-Kynurenine. Reaction R01959 (121857311), as in step 2 of module M00038.
3) L-Kynurenine <=> 3-Hydroxy-L-kynurenine. Reaction R01960 (121866213), as in step 3 of module M00038.
4) 3-Hydroxy-L-kynurenine <=> 3-Hydroxyanthranilate. Reaction R02668 (121862177), as in step 4 of module M00038.
5) 3-Hydroxyanthranilate <=> 2-Amino-3-carboxymuconate semialdehyde. Reaction R02665 (121868547), as in step 5 of module M00038.
6) 2-Amino-3-carboxymuconate semialdehyde <=> Quinolinate. Quinolinate + H2O <=> 2-Amino-3-carboxymuconate semialdehyde (R04293). Non-enzymatic.
7) Quinolinate <=> Nicotinate D-ribonucleotide. Reaction R03348. No gene is listed for this step.
8) Nicotinate D-ribonucleotide <=> Deamino-NAD+. ATP + Nicotinate D-ribonucleotide <=> Diphosphate + Deamino-NAD+ (R03005, EC 2.7.7.1, 2.7.7.18). Catalysed by nicotinamide mononucleotide adenylyltransferase: Nmnat (121876811).
9) Deamino-NAD+ <=> NAD+. ATP + Deamino-NAD+ + L-Glutamine + H2O <=> AMP + Diphosphate + NAD+ + L-Glutamate (R00257, EC 6.3.5.1). Catalysed by NAD+ synthase (glutamine-hydrolysing): Nadsyn (121864056).

## Malonate semialdehyde pathway, propanoyl-CoA => acetyl-CoA (module M00013, partly present)
1) Propanoyl-CoA <=> Propenoyl-CoA. Electron-transferring flavoprotein + Propanoyl-CoA <=> Reduced electron-transferring flavoprotein + Propenoyl-CoA (R04432, EC 1.3.8.1). Catalysed by butyryl-CoA dehydrogenase: Arc42. Alternatively: Propanoyl-CoA + Oxygen <=> Propenoyl-CoA + Hydrogen peroxide (R12356, EC 1.3.3.6). Catalysed by acyl-CoA oxidase: ACOX1, 121861705, 121868797, 121875347.
2) Propenoyl-CoA <=> 3-Hydroxypropionyl-CoA. 3-Hydroxypropionyl-CoA <=> Propenoyl-CoA + H2O (R03045, EC 4.2.1.17). Catalysed by enoyl-CoA hydratase: Echs1; enoyl-CoA hydratase / long-chain 3-hydroxyacyl-CoA dehydrogenase: Mtpalpha.
3) 3-Hydroxypropionyl-CoA <=> 3-Hydroxypropanoate. 3-Hydroxypropanoate + CoA <=> 3-Hydroxypropionyl-CoA + H2O (R03158, EC 3.1.2.4). Catalysed by 3-hydroxyisobutyryl-CoA hydrolase: Hibch (121856082).
4) 3-Hydroxypropanoate <=> 3-Oxopropanoate. Reaction R01608. No gene is listed for this step.
5) 3-Oxopropanoate <=> Acetyl-CoA. 3-Oxopropanoate + CoA + NAD+ <=> Acetyl-CoA + CO2 + NADH + H+ (R00705, EC 1.2.1.18, 1.2.1.27). Catalysed by malonate-semialdehyde dehydrogenase (acetylating) / methylmalonate-semialdehyde dehydrogenase: 121866951. Alternatively: 3-Oxopropanoate + CoA + NADP+ <=> Acetyl-CoA + CO2 + NADPH + H+ (R00706, EC 1.2.1.18). Catalysed by malonate-semialdehyde dehydrogenase (acetylating) / methylmalonate-semialdehyde dehydrogenase: 121866951.

## C5 isoprenoid biosynthesis, mevalonate pathway (module M00095, partly present)
1) Acetyl-CoA <=> Acetoacetyl-CoA. Reaction R00238 (Acat1, Acat2, yip2, Mtpbeta), as in step 28 of module M00087.
2) Acetoacetyl-CoA + Acetyl-CoA <=> (S)-3-Hydroxy-3-methylglutaryl-CoA. (S)-3-Hydroxy-3-methylglutaryl-CoA + CoA <=> Acetyl-CoA + H2O + Acetoacetyl-CoA (R01978, EC 2.3.3.10). Catalysed by hydroxymethylglutaryl-CoA synthase: 121858226.
3) (S)-3-Hydroxy-3-methylglutaryl-CoA <=> (R)-Mevalonate. (R)-Mevalonate + CoA + 2 NADP+ <=> (S)-3-Hydroxy-3-methylglutaryl-CoA + 2 NADPH + 2 H+ (R02082, EC 1.1.1.34). Catalysed by hydroxymethylglutaryl-CoA reductase (NADPH): Hmgcr (121862368).
4) (R)-Mevalonate <=> (R)-5-Phosphomevalonate. Reaction R02245. No gene is listed for this step.
5) (R)-5-Phosphomevalonate <=> (R)-5-Diphosphomevalonate. ATP + (R)-5-Phosphomevalonate <=> ADP + (R)-5-Diphosphomevalonate (R03245, EC 2.7.4.2). Catalysed by phosphomevalonate kinase: 121860005, 121860006.
6) (R)-5-Diphosphomevalonate <=> Isopentenyl diphosphate. ATP + (R)-5-Diphosphomevalonate <=> ADP + Orthophosphate + Isopentenyl diphosphate + CO2 (R01121, EC 4.1.1.33). Catalysed by diphosphomevalonate decarboxylase: Mvd (121879986).
7) Isopentenyl diphosphate <=> Dimethylallyl diphosphate (R01123, EC 5.3.3.2). Catalysed by isopentenyl-diphosphate Delta-isomerase: Idi (121872549).

## beta-Oxidation, peroxisome, tri/dihydroxycholestanoyl-CoA => choloyl/chenodeoxycholoyl-CoA (module M00862, partly present)
1) (25S)-3alpha,7alpha,12alpha-Trihydroxy-5beta-cholestan-26-oyl-CoA <=> (24E)-3alpha,7alpha,12alpha-Trihydroxy-5beta-cholest-24-enoyl-CoA. Reaction R08735. No gene is listed for this step.
2) (24E)-3alpha,7alpha,12alpha-Trihydroxy-5beta-cholest-24-enoyl-CoA <=> (24R,25R)-3alpha,7alpha,12alpha,24-Tetrahydroxy-5beta-cholestanoyl-CoA. (24R,25R)-3alpha,7alpha,12alpha,24-Tetrahydroxy-5beta-cholestanoyl-CoA <=> (24E)-3alpha,7alpha,12alpha-Trihydroxy-5beta-cholest-24-enoyl-CoA + H2O (R04813, EC 4.2.1.107). Catalysed by (3R)-3-hydroxyacyl-CoA dehydrogenase / 3a,7a,12a-trihydroxy-5b-cholest-24-enoyl-CoA hydratase / enoyl-CoA hydratase 2: Mfe2.
3) (24R,25R)-3alpha,7alpha,12alpha,24-Tetrahydroxy-5beta-cholestanoyl-CoA <=> 3alpha,7alpha,12alpha-Trihydroxy-5beta-24-oxocholestanoyl-CoA. (24R,25R)-3alpha,7alpha,12alpha,24-Tetrahydroxy-5beta-cholestanoyl-CoA + NAD+ <=> 3alpha,7alpha,12alpha-Trihydroxy-5beta-24-oxocholestanoyl-CoA + NADH + H+ (R04812, EC 1.1.1.-). Catalysed by (3R)-3-hydroxyacyl-CoA dehydrogenase / 3a,7a,12a-trihydroxy-5b-cholest-24-enoyl-CoA hydratase / enoyl-CoA hydratase 2: Mfe2.
4) 3alpha,7alpha,12alpha-Trihydroxy-5beta-24-oxocholestanoyl-CoA <=> Choloyl-CoA. Propanoyl-CoA + Choloyl-CoA <=> CoA + 3alpha,7alpha,12alpha-Trihydroxy-5beta-24-oxocholestanoyl-CoA (R03719, EC 2.3.1.176). Catalysed by sterol carrier protein 2: 121866073.
5) New starting compound: (25S)-3alpha,7alpha-Dihydroxy-5beta-cholestanoyl-CoA <=> (24E)-3alpha,7alpha-Dihydroxy-5beta-cholest-24-enoyl-CoA. Reaction R08740. No gene is listed for this step.
6) (24E)-3alpha,7alpha-Dihydroxy-5beta-cholest-24-enoyl-CoA <=> (24R,25R)-3alpha,7alpha,24-Trihydroxy-5beta-cholestanoyl-CoA. (24E)-3alpha,7alpha-Dihydroxy-5beta-cholest-24-enoyl-CoA + H2O <=> (24R,25R)-3alpha,7alpha,24-Trihydroxy-5beta-cholestanoyl-CoA (R04809, EC 4.2.1.107). Catalysed by (3R)-3-hydroxyacyl-CoA dehydrogenase / 3a,7a,12a-trihydroxy-5b-cholest-24-enoyl-CoA hydratase / enoyl-CoA hydratase 2: Mfe2.
7) (24R,25R)-3alpha,7alpha,24-Trihydroxy-5beta-cholestanoyl-CoA <=> 3alpha,7alpha-Dihydroxy-5beta-24-oxocholestanoyl-CoA. (24R,25R)-3alpha,7alpha,24-Trihydroxy-5beta-cholestanoyl-CoA + NAD+ <=> 3alpha,7alpha-Dihydroxy-5beta-24-oxocholestanoyl-CoA + NADH + H+ (R04810, EC 1.1.1.-). Catalysed by (3R)-3-hydroxyacyl-CoA dehydrogenase / 3a,7a,12a-trihydroxy-5b-cholest-24-enoyl-CoA hydratase / enoyl-CoA hydratase 2: Mfe2.
8) 3alpha,7alpha-Dihydroxy-5beta-24-oxocholestanoyl-CoA <=> Chenodeoxycholoyl-CoA. Propanoyl-CoA + Chenodeoxycholoyl-CoA <=> CoA + 3alpha,7alpha-Dihydroxy-5beta-24-oxocholestanoyl-CoA (R04811, EC 2.3.1.176). Catalysed by sterol carrier protein 2: 121866073.

## Heme biosynthesis, bacteria, glutamyl-tRNA => coproporphyrin III => heme (module M00926, partly present)
1) L-Glutamyl-tRNA(Glu) <=> (S)-4-Amino-5-oxopentanoate. Reaction R04109. No gene is listed for this step.
2) (S)-4-Amino-5-oxopentanoate <=> 5-Aminolevulinate. Reaction R02272. No gene is listed for this step.
3) 5-Aminolevulinate <=> Porphobilinogen. Reaction R00036 (121864116), as in step 2 of module M00868.
4) Porphobilinogen <=> Hydroxymethylbilane. Reaction R00084 (l(3)02640), as in step 3 of module M00868.
5) Hydroxymethylbilane <=> Uroporphyrinogen III. Reaction R03165 (121860008), as in step 4 of module M00868.
6) Uroporphyrinogen III <=> Coproporphyrinogen III. Reaction R03197 (Urod), as in step 5 of module M00868.
7) Coproporphyrinogen III <=> Coproporphyrin III. Coproporphyrinogen III + 3 Oxygen <=> Coproporphyrin III + 3 Hydrogen peroxide (R04178, EC 1.3.3.15). Catalysed by protoporphyrinogen/coproporphyrinogen III oxidase: 121857469, 121872039.
8) Coproporphyrin III <=> Fe-coproporphyrin III. Fe-coproporphyrin III + 2 H+ <=> Coproporphyrin III + Fe2+ (R11329, EC 4.99.1.9). Catalysed by protoporphyrin/coproporphyrin ferrochelatase: FeCH.
9) Fe-coproporphyrin III <=> Heme. Reaction R11522. No gene is listed for this step.

## Juvenile hormone biosynthesis, insects, farnesyl-PP => juvenile hormone III (module M01047, partly present)
1) trans,trans-Farnesyl diphosphate <=> (2E,6E)-Farnesol. Reaction R08144. No gene is listed for this step.
2) (2E,6E)-Farnesol <=> 2-trans,6-trans-Farnesal. Reaction R03264. No gene is listed for this step.
3) 2-trans,6-trans-Farnesal <=> Farnesoic acid. 2-trans,6-trans-Farnesal + NAD+ + H2O <=> Farnesoic acid + NADH + H+ (R08146, EC 1.2.1.3). Catalysed by aldehyde dehydrogenase (NAD+): Aldh (121854354), 121860149, 121879708.
4) Farnesoic acid <=> Methyl farnesoate. Farnesoic acid + S-Adenosyl-L-methionine <=> Methyl farnesoate + S-Adenosyl-L-homocysteine (R08147, EC 2.1.1.325). Catalysed by juvenile hormone-III synthase: jhamt (121874208); farsoic acid methyltransferase: 121871757.
5) Methyl farnesoate <=> Juvenile hormone III. Methyl farnesoate + [Reduced NADPH---hemoprotein reductase] + Oxygen <=> Juvenile hormone III + [Oxidized NADPH---hemoprotein reductase] + H2O (R08148, EC 1.14.14.127). Catalysed by methyl farnesoate epoxidase / farnesoate epoxidase: 121857122.
6) From the product of step 3: Farnesoic acid <=> Juvenile hormone III acid. Farnesoic acid + [Reduced NADPH---hemoprotein reductase] + Oxygen <=> Juvenile hormone III acid + [Oxidized NADPH---hemoprotein reductase] + H2O (R10925, EC 1.14.14.128). Catalysed by methyl farnesoate epoxidase / farnesoate epoxidase: 121857122.
7) Juvenile hormone III acid <=> Juvenile hormone III. Juvenile hormone III acid + S-Adenosyl-L-methionine <=> Juvenile hormone III + S-Adenosyl-L-homocysteine (R08151, EC 2.1.1.325). Catalysed by juvenile hormone-III synthase: jhamt.

## Catecholamine biosynthesis, tyrosine => dopamine => noradrenaline => adrenaline (module M00042, partly present)
1) L-Tyrosine <=> 3,4-Dihydroxy-L-phenylalanine. L-Tyrosine + Oxygen <=> 3,4-Dihydroxy-L-phenylalanine + H2O (R00731, EC 1.14.18.1). Catalysed by tyrosinase: 121862863, 121862864, 121862865, 121862866, 121862867, 121877318, 121877332, 121877417, 121877419, 121877420, 121877421, 121877422, 121879283, 121879296, 121880036, 121880042, 121880057, 121880137. Alternatively: Tetrahydrobiopterin + L-Tyrosine + Oxygen <=> 3,4-Dihydroxy-L-phenylalanine + Dihydrobiopterin + H2O (R01815, EC 1.14.16.2). Catalysed by tyrosine 3-monooxygenase: ple (121861638).
2) 3,4-Dihydroxy-L-phenylalanine <=> Dopamine. 3,4-Dihydroxy-L-phenylalanine <=> Dopamine + CO2 (R02080, EC 4.1.1.28). Catalysed by aromatic-L-amino-acid/L-tryptophan decarboxylase: 121860753.
3) Dopamine <=> L-Noradrenaline. Dopamine + 2 Ascorbate + Oxygen <=> L-Noradrenaline + 2 Monodehydroascorbate + H2O (R02535, EC 1.14.17.1). Catalysed by dopamine beta-monooxygenase: Tbh (121860904).
4) L-Noradrenaline <=> L-Adrenaline. Reaction R02533. No gene is listed for this step.

## NAD biosynthesis, aspartate => quinolinate => NAD (module M00115, partly present)
1) L-Aspartate <=> Iminoaspartate. L-Aspartate + NAD+ <=> Iminoaspartate + NADH + H+ (R07410, EC 1.4.1.21). Catalysed by aspartate dehydrogenase: 121873524. Alternatively: L-Aspartate + NADP+ <=> Iminoaspartate + NADPH + H+ (R07407, EC 1.4.1.21). Catalysed by aspartate dehydrogenase: 121873524.
2) Iminoaspartate <=> Quinolinate. Reaction R04292. No gene is listed for this step.
3) Quinolinate <=> Nicotinate D-ribonucleotide. Reaction R03348. No gene is listed for this step.
4) Nicotinate D-ribonucleotide <=> Deamino-NAD+. Reaction R03005 (Nmnat), as in step 8 of module M00912.
5) Deamino-NAD+ <=> NAD+. Reaction R00257 (Nadsyn), as in step 9 of module M00912.

## Lipoic acid biosynthesis, plants and bacteria, octanoyl-ACP => dihydrolipoyl-E2/H (module M00881, partly present)
1) Octanoyl-[acp] <=> [Lipoyl-carrier protein E2]-N6-octanoyl-L-lysine. Octanoyl-[acp] + Lipoyl-carrier protein E2 <=> [Lipoyl-carrier protein E2]-N6-octanoyl-L-lysine + Acyl-carrier protein (R12427, EC 2.3.1.181). Catalysed by lipoyltransferase 1: 121873227, 121874776.
